AGORA2 Erysipelothrix rhusiopathiae str Fujisawa: Purine catabolism
Organism: Erysipelothrix rhusiopathiae str Fujisawa
8 reactions and 9 genes.

1. adenosine hydrolase, EC 3.2.2.8
   Adenosine + H2O => Adenine + D-ribose  (cytosol)
   Genes: ERH_RS08570 or ERH_RS06890 or ERH_RS07550 or ERH_RS07540

2. Purine-Nucleoside Phosphorylase (Deoxyadenosine), EC 2.4.2.1
   2-deoxyadenosine + phosphate <=> 2-Deoxy-D-ribose 1-phosphate + Adenine  (cytosol)
   Genes: ERH_RS06870

3. Purine-Nucleoside Phosphorylase (Deoxyguanosine), EC 2.4.2.1, 2.4.2.4
   Deoxyguanosine + phosphate <=> 2-Deoxy-D-ribose 1-phosphate + Guanine  (cytosol)
   Genes: ERH_RS06870

4. Purine-Nucleoside Phosphorylase (Deoxyinosine), EC 2.4.2.1, 2.4.2.4
   Deoxyinosine + phosphate <=> 2-Deoxy-D-ribose 1-phosphate + Hypoxanthine  (cytosol)
   Genes: ERH_RS06870

5. Purine-Nucleoside Phosphorylase (Inosine), EC 2.4.2.1, 2.4.2.15
   Inosine + phosphate <=> Hypoxanthine + alpha-D-Ribose 1-phosphate  (cytosol)
   Genes: ERH_RS06870

6. Purine-Nucleoside Phosphorylase (Guanosine), EC 2.4.2.1, 2.4.2.15
   Guanosine + phosphate <=> Guanine + alpha-D-Ribose 1-phosphate  (cytosol)
   Genes: ERH_RS06870

7. 5-Nucleotidase (IMP), EC 3.1.3.5, 3.1.3.99
   H2O + IMP => Inosine + phosphate  (cytosol)
   Genes: ERH_RS01370 or ERH_RS05865

8. Xanthine phosphoribosyltransferase, reversible, EC 2.4.2.22, 2.4.2.8
   Diphosphate + Xanthosine 5-phosphate <=> 5-Phospho-alpha-D-ribose 1-diphosphate + Xanthine  (cytosol)
   Genes: ERH_RS08215 or ERH_RS06835